iJR904 (opencobra/m_model_collection): Cell Envelope Biosynthesis
Organism: Escherichia coli str. K-12 substr. MG1655
53 reactions and 46 genes.
The model file names no subsystems; reactions are grouped by the subsystem or pathway that their identifiers have in BiGG, VMH, KEGG or MetaCyc, so a group may be only a fragment of its pathway.

- 2 D-Alanine + ATP ⇌ D-Alanyl-D-alanine + Phosphate + H+ + ADP in the cytosol. D-alanine-D-alanine ligase (reversible) (EC 6.3.2.4), encoded by ddlA [b0381] or ddlB [b0092].
- ATP + D-Alanyl-D-alanine + UDP-N-acetylmuramoyl-L-alanyl-D-gamma-glutamyl-meso-2,6-diaminopimelate → Phosphate + H+ + ADP + UDP-N-acetylmuramoyl-L-alanyl-D-glutamyl-meso-2,6-diaminopimeloyl-D-alanyl-D-alanine in the cytosol. UDP-N-acetylmuramoyl-L-alanyl-D-glutamyl-meso-2,6-diaminopimeloyl-D-alanyl-D-alanine synthetase (EC 6.3.2.10), encoded by murF [b0086].
- Undecaprenyl phosphate + UDP-N-acetylmuramoyl-L-alanyl-D-glutamyl-meso-2,6-diaminopimeloyl-D-alanyl-D-alanine → UMP + Undecaprenyl-diphospho-N-acetylmuramoyl-L-alanyl-D-glutamyl-meso-2,6-diaminopimeloyl-D-alanyl-D-alanine in the cytosol. phospho-N-acetylmuramoyl-pentapeptide-transferase (meso-2,6-diaminopimelate) (EC 2.7.8.13), encoded by mraY [b0087].
- UDP-N-acetyl-D-glucosamine + Undecaprenyl-diphospho-N-acetylmuramoyl-L-alanyl-D-glutamyl-meso-2,6-diaminopimeloyl-D-alanyl-D-alanine → UDP + H+ + Undecaprenyl-diphospho-N-acetylmuramoyl-(N-acetylglucosamine)-L-ala-D-glu-meso-2,6-diaminopimeloyl-D-ala-D-ala in the cytosol. UDP-N-acetylglucosamine-N-acetylmuramyl-(pentapeptide)pyrophosphoryl-undecaprenol N-acetylglucosamine transferase (EC 2.4.1.227), encoded by murG [b0090].
- Ethanolamine → Acetaldehyde + Ammonium in the cytosol. Ethanolamine ammonia-lyase (EC 4.3.1.7), encoded by eutB [b2441] and eutC [b2440].
- Acetyl-CoA + D-Glucosamine 1-phosphate → H+ + CoA + N-Acetyl-D-glucosamine 1-phosphate in the cytosol. glucosamine-1-phosphate N-acetyltransferase (EC 2.3.1.157, 2.3.1.4), encoded by glmU [b3730].
- UTP + H+ + N-Acetyl-D-glucosamine 1-phosphate → Diphosphate + UDP-N-acetyl-D-glucosamine in the cytosol. UDP-N-acetylglucosamine diphosphorylase (EC 2.7.7.23), encoded by glmU [b3730].
- Undecaprenyl phosphate + UDP-N-acetyl-D-glucosamine → Undecaprenyl diphospho N-acetyl-glucosamine + UMP in the cytosol. UDP-N-acetylglucosamine:undecaprenylphosphate N-acetylglucosamine -1-phosphate transferase, encoded by wecA [b3784].
- Undecaprenyl diphospho N-acetyl-glucosamine + UDP-N-acetyl-D-mannosaminouronate → UDP + Undecaprenyl-diphospho-N-acetylglucosamine-N-acetylmannosaminuronate + H+ in the cytosol. UDP-N-acetyl-D-mannosaminuronic acid transferase (EC 2.4.1.180), encoded by rffM [b3794].
- Undecaprenyl-diphospho-N-acetylglucosamine-N-acetylmannosaminuronate + dTDP-4-acetamido-4,6-dideoxy-D-galactose → dTDP + H+ + Undecaprenyl-diphospho N-acetylglucosamine-N-acetylmannosaminuronate-N-acetamido-4,6-dideoxy-D-galactose in the cytosol. dTDP-N-4-acetamido-4,6-dideoxy-D-galactose transferase (EC 2.4.1.325), encoded by wzyE [b3793].
- Undecaprenyl-diphospho N-acetylglucosamine-N-acetylmannosaminuronate-N-acetamido-4,6-dideoxy-D-galactose → Enterobacterial common antigen polysaccharide (Ecoli) + Undecaprenyl diphosphate + H+ in the cytosol. ECA polymerization (Ecoli), no gene assigned.
- H2O + Undecaprenyl diphosphate → Undecaprenyl phosphate + H+ + Phosphate in the cytosol. undecaprenyl-diphosphatase, no gene assigned.
- UDP-N-acetyl-D-glucosamine + Phosphoenolpyruvate → Phosphate + UDP-N-acetyl-3-O-(1-carboxyvinyl)-D-glucosamine in the cytosol. UDP-N-acetylglucosamine 1-carboxyvinyltransferase (EC 2.5.1.7), encoded by murA [b3189].
- NADPH + H+ + UDP-N-acetyl-3-O-(1-carboxyvinyl)-D-glucosamine → NADP+ + UDP-N-acetylmuramate in the cytosol. UDP-N-acetylenolpyruvoylglucosamine reductase (EC 1.3.1.98), encoded by murB [b3972].
- L-Alanine + ATP + UDP-N-acetylmuramate → Phosphate + UDP-N-acetylmuramoyl-L-alanine + H+ + ADP in the cytosol. UDP-N-acetylmuramoyl-L-alanine synthetase (EC 6.3.2.8), encoded by murC [b0091].
- D-Glutamate + UDP-N-acetylmuramoyl-L-alanine + ATP → UDP-N-acetylmuramoyl-L-alanyl-D-glutamate + Phosphate + H+ + ADP in the cytosol. UDP-N-acetylmuramoyl-L-alanyl-D-glutamate synthetase (EC 6.3.2.9), encoded by murD [b0088].
- UDP-N-acetylmuramoyl-L-alanyl-D-glutamate + meso-2,6-Diaminoheptanedioate + ATP → Phosphate + H+ + ADP + UDP-N-acetylmuramoyl-L-alanyl-D-gamma-glutamyl-meso-2,6-diaminopimelate in the cytosol. UDP-N-acetylmuramoyl-L-alanyl-D-glutamyl-meso-2,6-diaminopimelate synthetase (EC 6.3.2.13), encoded by murE [b0085].
- dTTP + H+ + D-Glucose 1-phosphate → Diphosphate + dTDPglucose in the cytosol. glucose-1-phosphate thymidylyltransferase (EC 2.7.7.24), encoded by rffH [b3789] or rfbA [b2039].
- dTDPglucose → H2O + dTDP-4-dehydro-6-deoxy-D-glucose in the cytosol. dTDPglucose 4,6-dehydratase (EC 4.2.1.46), encoded by rfbB [b2041] or rffG [b3788].
- L-Glutamate + dTDP-4-dehydro-6-deoxy-D-glucose → 2-Oxoglutarate + dTDP-4-amino-4,6-dideoxy-D-galactose in the cytosol. dTDP-4-amino-4,6-dideoxy-D-glucose transaminase (EC 2.6.1.59), encoded by wecE [b3791].
- Acetyl-CoA + dTDP-4-amino-4,6-dideoxy-D-galactose → dTDP-4-acetamido-4,6-dideoxy-D-galactose + H+ + CoA in the cytosol. dTDP-4-amino-4,6-dideoxy-D-glucose acetyltransferase (EC 2.3.1.210), encoded by rffC [b3790].
- dTDP-4-dehydro-6-deoxy-D-glucose → dTDP-4-dehydro-6-deoxy-L-mannose in the cytosol. dTDP-4-dehydrorhamnose 3,5-epimerase (EC 5.1.3.13), encoded by rfbC [b2038].
- NADPH + H+ + dTDP-4-dehydro-6-deoxy-L-mannose → dTDP-L-rhamnose + NADP+ in the cytosol. dTDP-4-dehydrorhamnose reductase (EC 1.1.1.133), encoded by rfbD [b2040].
- UTP + H+ + D-Glucose 1-phosphate → Diphosphate + UDPglucose in the cytosol. UTP-glucose-1-phosphate uridylyltransferase (irreversible) (EC 2.7.7.64, 2.7.7.9), encoded by galU [b1236] or galF [b2042].
- 3 ADP-L-glycero-D-manno-heptose + 2 UDPglucose + KDO(2)-lipid (A) + 2 CDPethanolamine + 3 CMP-3-deoxy-D-manno-octulosonate → 2 CDP + 2 UDP + 3 ADP + 3 CMP + lipopolysaccharide (Ecoli) + 10 H+ in the cytosol. Lipopolysaccharide synthesis (Ecoli), encoded by waaL [b3622] and waaJ [b3626] and waaG [b3631] and waaO [b3627] and waaC [b3621] and waaF [b3620].
- H2O + UDPglucose + 2 NAD+ → UDP-D-glucuronate + 3 H+ + 2 NADH in the cytosol. UDPglucose 6-dehydrogenase (EC 1.1.1.22), encoded by ugd [b2028].
- D-Fructose 6-phosphate + L-Glutamine → L-Glutamate + D-Glucosamine 6-phosphate in the cytosol. glutamine-fructose-6-phosphate transaminase (EC 2.6.1.16), encoded by glmS [b3729].
- D-Glucosamine 1-phosphate ⇌ D-Glucosamine 6-phosphate in the cytosol. phosphoglucosamine mutase (EC 5.4.2.10), encoded by glmM [b3176].
- D-Glutamate ⇌ L-Glutamate in the cytosol. glutamate racemase (EC 5.1.1.3), encoded by murI [b3967].
- H+ + D-Mannose 1-phosphate + GDP → GDP-D-mannose + Phosphate in the cytosol. mannose-1-phosphate guanylyltransferase (GDP) (EC 2.7.7.22), encoded by cpsB [b2049].
- GDP-D-mannose → H2O + GDP-4-dehydro-6-deoxy-D-mannose in the cytosol. GDP-D-mannose dehydratase (EC 4.2.1.47), encoded by gmd [b2053].
- GDP-4-dehydro-6-deoxy-D-mannose → GDP-4-oxo-L-fucose in the cytosol. GDP-4-dehydro-6-deoxy-D-mannose epimerase (EC 5), encoded by fcl [b2052].
- NADPH + H+ + GDP-4-oxo-L-fucose → GDP-L-fucose + NADP+ in the cytosol. GDP-4-oxo-L-fucose reductase (EC 1.1.1.271), encoded by fcl [b2052].
- 1D-myo-Inositol 1-phosphate + H2O → Phosphate + myo-Inositol in the cytosol. myo-inositol 1-phosphatase (EC 3.1.3.25), encoded by suhB [b2533].
- 0.02 Phosphatidylethanolamine (ecoli) + H+ + CMP ⇌ 0.02 1,2-Diacylglycerol (E.coli) + CDPethanolamine in the cytosol. ethanolamine phosphotransferase (EC 2.7.8.1), no gene assigned.
- 0.02 1,2-Diacylglycerol (E.coli) + ATP → H+ + ADP + 0.02 phosphatidate (E.coli) in the cytosol. Diacylglycerol kinase, encoded by dgkA [b4042].
- H2O + 0.02 phosphatidate (E.coli) → Phosphate + 0.02 1,2-Diacylglycerol (E.coli) in the cytosol. Phosphatidate phosphatase, no gene assigned.
- H2O + 0.02 Phosphatidylglycerol (Ecoli) → 0.02 tetradecanoate (n-C14:0) + 0.02 acyl-glycerophosphoglycerol (E.coli) + 0.5 octadecenoate (n-C18:1) + 0.05 tetradecenoate (n-C14:1) + 0.07 Hexadecenoate (n-C16:1) + 0.36 Hexadecanoate (n-C16:0) + H+ in the cytosol. Phospholipase A (phosphatidylglycerol), encoded by pldA [b3821].
- H2O + 0.02 acyl-glycerophosphoglycerol (E.coli) → 0.02 tetradecanoate (n-C14:0) + 0.5 octadecenoate (n-C18:1) + 0.05 tetradecenoate (n-C14:1) + 0.07 Hexadecenoate (n-C16:1) + Glycerophosphoglycerol + 0.36 Hexadecanoate (n-C16:0) + H+ in the cytosol. Lysophospholipase L (acyl-glycerophosphoglycerol), encoded by pldB [b3825].
- acyl carrier protein + Hexadecanoate (n-C16:0) + ATP → Diphosphate + Palmitoyl-ACP (n-C16:0ACP) + AMP in the cytosol. acyl-[acyl-carrier-protein] synthetase  (n-C16:0) (EC 6.2.1.20), encoded by aas [b2836].
- acyl carrier protein + ATP + Hexadecenoate (n-C16:1) → Diphosphate + AMP + cis-hexadec-9-enoyl-[acyl-carrier protein] (n-C16:1) in the cytosol. acyl-[acyl-carrier-protein] synthetase  (n-C16:1), encoded by aas [b2836].
- acyl carrier protein + octadecenoate (n-C18:1) + ATP → cis-octadec-11-enoyl-[acyl-carrier protein] (n-C18:1) + Diphosphate + AMP in the cytosol. acyl-[acyl-carrier-protein] synthetase  (n-C18:1), encoded by aas [b2836].
- acyl carrier protein + tetradecanoate (n-C14:0) + ATP → Diphosphate + Myristoyl-ACP (n-C14:0ACP) + AMP in the cytosol. acyl-[acyl-carrier-protein] synthetase (n-C14:0) (EC 6.2.1.20), encoded by aas [b2836].
- acyl carrier protein + ATP + tetradecenoate (n-C14:1) → Diphosphate + cis-tetradec-7-enoyl-[acyl-carrier protein] (n-C14:1) + AMP in the cytosol. acyl-[acyl-carrier-protein] synthetase  (n-C14:1) (EC 6.2.1.20), encoded by aas [b2836].
- 0.02 Phosphatidylglycerol (Ecoli) + 0.02 acyl-glycerophosphoglycerol (E.coli) → 0.02 acyl phosphatidylglycerol (E.coli) + Glycerophosphoglycerol in the cytosol. Lysophospholipase L (acyl transfer to phosphatidylglycerol), encoded by pldB [b3825].
- H2O + 0.02 Phosphatidylethanolamine (ecoli) → H+ + 0.5 octadecenoate (n-C18:1) + 0.02 acyl-glycerophosphoethanolamine (E.coli) + 0.05 tetradecenoate (n-C14:1) + 0.07 Hexadecenoate (n-C16:1) + 0.36 Hexadecanoate (n-C16:0) + 0.02 tetradecanoate (n-C14:0) in the cytosol. Phosphlipase A (phosphatidylethanolamine), encoded by pldA [b3821].
- H2O + 0.02 acyl-glycerophosphoethanolamine (E.coli) → sn-Glycero-3-phosphoethanolamine + H+ + 0.5 octadecenoate (n-C18:1) + 0.05 tetradecenoate (n-C14:1) + 0.07 Hexadecenoate (n-C16:1) + 0.36 Hexadecanoate (n-C16:0) + 0.02 tetradecanoate (n-C14:0) in the cytosol. Lysophospholipase L (acyl-glycerophosphoethanolamine), encoded by pldB [b3825].
- 0.02 Phosphatidylglycerol (Ecoli) + 0.02 acyl-glycerophosphoethanolamine (E.coli) → 0.02 acyl phosphatidylglycerol (E.coli) + sn-Glycero-3-phosphoethanolamine in the cytosol. Lysophospholipase L (acyl transfer to phosphatidylglycerol), encoded by pldB [b3825].
- H2O + 0.02 Phosphatidylcholine (E.coli) → 0.02 acyl-glycerophosphocholine + 0.5 octadecenoate (n-C18:1) + 0.05 tetradecenoate (n-C14:1) + 0.07 Hexadecenoate (n-C16:1) + 0.02 tetradecanoate (n-C14:0) + 0.36 Hexadecanoate (n-C16:0) + H+ in the cytosol. Phospholipase A (phosphatidylcholine), encoded by pldA [b3821].
- H2O + 0.02 acyl-glycerophosphocholine → 0.02 tetradecanoate (n-C14:0) + 0.5 octadecenoate (n-C18:1) + sn-Glycero-3-phosphocholine + 0.05 tetradecenoate (n-C14:1) + 0.07 Hexadecenoate (n-C16:1) + 0.36 Hexadecanoate (n-C16:0) + H+ in the cytosol. Lysophospholipase L (acyl-glycerophosphocholine), encoded by pldB [b3825].
- 0.02 Phosphatidylglycerol (Ecoli) + 0.02 acyl-glycerophosphocholine → 0.02 acyl phosphatidylglycerol (E.coli) + sn-Glycero-3-phosphocholine in the cytosol. Lysophospholipase L (acyl transfer to phosphatidylglycerol), encoded by pldB [b3825].
- UDP-N-acetyl-D-mannosamine + H2O + 2 NAD+ → 3 H+ + UDP-N-acetyl-D-mannosaminouronate + 2 NADH in the cytosol. UDP-N-acetyl-D-mannosamine oxidoreductase (EC 1.1.1.336), encoded by wecC [b3787].
- UDPgalactose → UDP-D-galacto-1,4-furanose in the cytosol. UDPgalactopyranose mutase (EC 5.4.99.9), encoded by glf [b2036].